EMBL GEMs Ralstonia pickettii 12J: Fatty Acid Degradation
Organism: Ralstonia pickettii 12J
3 reactions and 8 genes.
The model file names no subsystems; reactions are grouped by the subsystem or pathway that their identifiers have in BiGG, VMH, KEGG or MetaCyc, so a group may be only a fragment of its pathway.

1. Acyl-CoA dehydrogenase (butanoyl-CoA), EC 1.3.99.2
   Crotonoyl-CoA + H+ + NADH -> Butanoyl-CoA + NAD+  (cytosol)
   Genes: WP_012430443.1 or D7S52_RS16445 or WP_012430886.1

2. Acyl-CoA dehydrogenase (hexanoyl-CoA), EC 1.3.1.44
   H+ + Trans-Hex-2-enoyl-CoA + NADH -> Hexanoyl-CoA (n-C6:0CoA) + NAD+  (cytosol)
   Genes: WP_009239090.1 or D7S52_RS16445 or WP_012430886.1

3. Fatty acid  CoA ligase  tetradecanoate
   ATP + CoA + Tetradecanoate (n-C14:0) -> AMP + Diphosphate + Tetradecanoyl-CoA (n-C14:0CoA)  (cytosol)
   Genes: WP_009239146.1 or WP_009239264.1 or WP_012430108.1 or WP_012435100.1